One subsystem of Lactobacillus paracasei subsp. paracasei Lpp189 (Tjmoutinho/Lactobacillus), a genome-scale metabolic model of Lacticaseibacillus paracasei subsp. paracasei Lpp189: 23 reactions and 32 genes.
The model file names no subsystems; reactions are grouped by the subsystem or pathway that their identifiers have in BiGG, VMH, KEGG or MetaCyc, so a group may be only a fragment of its pathway.

- ATP + Oxaloacetate → ADP + CO2 + Phosphoenolpyruvate in the cytosol. ATP:oxaloacetate carboxy-lyase (transphosphorylating;phosphoenolpyruvate-forming) (EC 4.1.1.49), encoded by 1256203_._3_._peg_._2791.
- Oxaloacetate + ITP ⇌ CO2 + Phosphoenolpyruvate + IDP in the cytosol. ITP:oxaloacetate carboxy-lyase (adding ITP; phosphoenolpyruvate-forming) (EC 4.1.1.32), encoded by 1256203_._3_._peg_._2829.
- ATP + Pyruvate ⇌ ADP + Phosphoenolpyruvate + H+ in the cytosol. ATP:pyruvate 2-O-phosphotransferase (EC 2.7.1.40), encoded by 1256203_._3_._peg_._1161.
- 2-Phospho-D-glycerate ⇌ H2O + Phosphoenolpyruvate in the cytosol. 2-phospho-D-glycerate hydro-lyase (phosphoenolpyruvate-forming) (EC 4.2.1.11), encoded by 1256203_._3_._peg_._1531 or 1256203_._3_._peg_._1881.
- H2O + Salicin-6P → beta-D-Glucose 6-phosphate + Saligenin in the cytosol. Salicin 6-phosphate glucohydrolase (EC 3.2.1.86), encoded by (1256203_._3_._peg_._1112 or 1256203_._3_._peg_._138 or 1256203_._3_._peg_._2448 or 1256203_._3_._peg_._2731) or (1256203_._3_._peg_._1112 or 1256203_._3_._peg_._138 or 1256203_._3_._peg_._2448 or 1256203_._3_._peg_._2731).
- beta-D-Glucose 6-phosphate ⇌ D-fructose-6-phosphate in the cytosol. beta-D-Glucose 6-phosphate ketol-isomerase (EC 5.3.1.9), encoded by 1256203_._3_._peg_._519.
- ATP + beta-D-Glucose ⇌ ADP + H+ + beta-D-Glucose 6-phosphate in the cytosol. ATP:beta-D-glucose 6-phosphotransferase (EC 2.7.1.1, 2.7.1.2), encoded by 1256203_._3_._peg_._2419.
- D-glucose-6-phosphate ⇌ beta-D-Glucose 6-phosphate in the cytosol. alpha-D-Glucose 6-phosphate ketol-isomerase (EC 5.1.3.15, 5.3.1.9), encoded by 1256203_._3_._peg_._519.
- NAD + Phosphate + Glyceraldehyde3-phosphate ⇌ NADH + H+ + 1,3-Bisphospho-D-glycerate in the cytosol. D-Glyceraldehyde-3-phosphate:NAD+ oxidoreductase(phosphorylating) (EC 1.2.1.12, 1.2.1.59), encoded by 1256203_._3_._peg_._1693 or 1256203_._3_._peg_._1884.
- ATP + 3-Phosphoglycerate ⇌ ADP + 1,3-Bisphospho-D-glycerate in the cytosol. ATP:3-phospho-D-glycerate 1-phosphotransferase (EC 2.7.2.3), encoded by 1256203_._3_._peg_._1883.
- H+ + 1,3-Bisphospho-D-glycerate ⇌ DPG in the cytosol. 3-phospho-D-glycerate 1,2-phosphomutase (EC 5.4.2.1, 5.4.2.4), encoded by 1256203_._3_._peg_._1378.
- Oxaloacetate + GTP → CO2 + GDP + Phosphoenolpyruvate in the cytosol. GTP:oxaloacetate carboxy-lyase (adding GTP;phosphoenolpyruvate-forming) (EC 4.1.1.32), encoded by 1256203_._3_._peg_._2829.
- NAD + L-Lactate ⇌ NADH + Pyruvate + H+ in the cytosol. (S)-Lactate:NAD+ oxidoreductase (EC 1.1.1.27), encoded by (1256203_._3_._peg_._1183 or 1256203_._3_._peg_._2265 or 1256203_._3_._peg_._432 or 1256203_._3_._peg_._690) or (1256203_._3_._peg_._1183 or 1256203_._3_._peg_._2265 or 1256203_._3_._peg_._432 or 1256203_._3_._peg_._690).
- Pyruvate + TPP + H+ → CO2 + 2-Hydroxyethyl-ThPP in the cytosol. pyruvate:thiamin diphosphate acetaldehydetransferase (decarboxylating) (EC 1.2.4.1, 2.2.1.6, 4.1.1.1), encoded by 1256203_._3_._peg_._1784 or (1256203_._3_._peg_._2487 and 1256203_._3_._peg_._2488).
- Lipoamide + 2-Hydroxyethyl-ThPP ⇌ TPP + S-Acetyldihydrolipoamide in the cytosol. 2-(alpha-Hydroxyethyl)thiamine diphosphate:lipoamide (EC 1.2.4.1), encoded by 1256203_._3_._peg_._2487 and 1256203_._3_._peg_._2488.
- Acetyl-CoA + Dihydrolipoamide ⇌ CoA + S-Acetyldihydrolipoamide in the cytosol. acetyl-CoA:enzyme N6-(dihydrolipoyl)lysine S-acetyltransferase (EC 2.3.1.12), encoded by 1256203_._3_._peg_._2898.
- Glyceraldehyde3-phosphate ⇌ Glycerone-phosphate in the cytosol. D-glyceraldehyde-3-phosphate aldose-ketose-isomerase (EC 5.3.1.1), encoded by 1256203_._3_._peg_._1882.
- 2 H+ + 2 Glucose-1-phosphate ⇌ D-Glucose + alpha-D-glucose-1,6-biphosphate in the cytosol. D-Glucose-1-phosphate:D-glucose-1-phosphate 6-phosphotransferase (EC 2.7.1.41), encoded by 1256203_._3_._peg_._295 or 1256203_._3_._peg_._296.
- D-Glucose ⇌ beta-D-Glucose in the cytosol. D-glucose 1-epimerase (EC 5.1.3.3), encoded by 1256203_._3_._peg_._1933.
- H2O + Arbutin-6P → Quinol + beta-D-Glucose 6-phosphate in the cytosol. Arbutin 6-phosphate glucohydrolase (EC 3.2.1.86), encoded by (1256203_._3_._peg_._1112 or 1256203_._3_._peg_._138 or 1256203_._3_._peg_._2448 or 1256203_._3_._peg_._2731) or (1256203_._3_._peg_._1112 or 1256203_._3_._peg_._138 or 1256203_._3_._peg_._2448 or 1256203_._3_._peg_._2731).
- 2-Phospho-D-glycerate ⇌ 3-Phosphoglycerate in the cytosol. 2-Phospho-D-glycerate 2,3-phosphomutase (EC 5.4.2.1, 5.4.2.11, 5.4.2.12), encoded by 1256203_._3_._peg_._1292 or 1256203_._3_._peg_._1799.
- NAD + Ethanol ⇌ NADH + H+ + Acetaldehyde in the cytosol. Ethanol:NAD+ oxidoreductase (EC 1.1.1.1, 1.1.1.71), encoded by (1256203_._3_._peg_._107 or 1256203_._3_._peg_._2526) or (1256203_._3_._peg_._107 or 1256203_._3_._peg_._2526).
- Glucose-1-phosphate ⇌ D-glucose-6-phosphate in the cytosol. alpha-D-Glucose 1-phosphate 1,6-phosphomutase (EC 5.4.2.2, 5.4.2.5), encoded by 1256203_._3_._peg_._2304.

Subsystem: Glycolysis / Gluconeogenesis